699035.5.PATRIC.KEGGprot.bhi (csbl/cdifficile_diet_interactions): Glycerolipid metabolism
Organism: an organism or community that the file does not name
8 reactions and 14 genes.
The model file names no subsystems; reactions are grouped by the subsystem or pathway that their identifiers have in BiGG, VMH, KEGG or MetaCyc, so a group may be only a fragment of its pathway.
The model names genes by KEGG entries, such as pob:LPB03_09055. These are probably homologs, not this organism's own genes.

- Glyceride + H2O <-> Carboxylic acid + H+ + Glycerol in the cytosol. Monoacylglycerol Acylhydrolase (EC 3.1.1.23, 3.1.1.79), encoded by pob:LPB03_09055.
- ATP + Glycerol <-> ADP + H+ + Glycerol-3-phosphate in the cytosol. ATP:glycerol 3-phosphotransferase (EC 2.7.1.30), encoded by cdf:CD630_07410 or cdc:CD196_1250.
- Glycerol-3-phosphate + H2O -> Glycerol + Phosphate in the cytosol. Sn-Glycerol-3-Phosphate Phosphohydrolase (EC 3.1.3.21), encoded by vig:BKP57_15180.
- H2O + NAD + D-Glyceraldehyde -> NADH + 2 H+ + Glycerate in the cytosol. D-Glyceraldehyde:Nad+ Oxidoreductase (EC 1.2.1.3), encoded by cdc:CD196_2070.
- Triglyceride + CoA <-> Acyl-CoA + 1,2-Diacyl-sn-glycerol in the cytosol. Acyl-Coa:1,2-Diacyl-Sn-Glycerol O-Acyltransferase (EC 2.3.1.20), encoded by sals:SLNWT_5536.
- UDP-glucose + 1,2-Diacyl-sn-glycerol <-> Glcbeta1->3acyl2Gro + UDP in the cytosol. UDPglucose:1,2-diacylglycerol 3-D-glucosyltransferase (EC 2.4.1.157, 2.4.1.336), encoded by mpz:Marpi_0366 or cdc:CD196_1208 or tnr:Thena_0183 or cdf:CD630_00190 or tur:AT726_09390.
- UDP-glucose + Glcbeta1->3acyl2Gro <-> Diglucosyl-diacylglycerol + UDP in the cytosol. Diglucosyl diacylglycerol synthase (EC 2.4.1.-, 2.4.1.315), encoded by cdc:CD196_1208 or cdf:CD630_00190 or tur:AT726_09390.
- ATP + 1,2-Diacyl-sn-glycerol <-> 1,2-diacyl-sn-glycerol 3-phosphate + ADP + H+ in the cytosol. ATP:1,2-diacylglycerol 3-phosphotransferase (EC 2.7.1.107), encoded by pdc:CDIF630_02283 or apr:Apre_0330 or cdf:CD630_24390.

Genes: mpz:Marpi_0366, cdc:CD196_1208, tnr:Thena_0183, cdf:CD630_00190, tur:AT726_09390, pdc:CDIF630_02283, apr:Apre_0330, cdf:CD630_24390, pob:LPB03_09055, cdf:CD630_07410, cdc:CD196_1250, vig:BKP57_15180, cdc:CD196_2070, sals:SLNWT_5536